One subsystem of Generated by homology with MetaCyc database (JunGeng/Microbiota-D3), a genome-scale metabolic model of Streptococcus sp. M143: 3 reactions and 4 genes.

1. alanine aminotransferase;alanine:2-oxoglutarate aminotransferase;alanine transaminase;glutamatemdashpyruvate aminotransferase;L-alanine:2-oxoglutarate aminotransferase, EC 2.6.1.2
   2-oxoglutarate + L-alanine ⇌ L-glutamate + pyruvate  (system)
   Genes: WP_000366331.1 or WP_000666480.1

2. aspartate aminotransferase;aspartate transaminase, EC 2.6.1.1
   2-oxoglutarate + L-aspartate ⇌ L-glutamate + oxaloacetate  (system)
   Genes: WP_000777452.1

3. phosphoenolpyruvate carboxylase, EC 4.1.1.31
   hydrogencarbonate + phosphoenolpyruvate → oxaloacetate + phosphate  (system)
   Genes: WP_000058157.1

Subsystem: C4 photosynthetic carbon assimilation cycle, PEPCK type